Fatty acid elongation in Lactobacillus iners
Subsystem of Lactobacillus iners LEAF 3008A-a (Tjmoutinho/Lactobacillus), a genome-scale metabolic model of Lactobacillus iners. It holds 6 reactions and 1 gene.
The model file names no subsystems; reactions are grouped by the subsystem or pathway that their identifiers have in BiGG, VMH, KEGG or MetaCyc, so a group may be only a fragment of its pathway.

reaction | equation | compartment | EC | gene rule | PMID
Hexanoyl-CoA:acetyl-CoA C-acyltransferase | Acetyl-CoA + Hexanoyl-CoA <=> CoA + 3-Oxooctanoyl-CoA | cytosol | 2.3.1.16 | 879304_._3_._peg_._129 | -
Octanoyl-CoA:acetyl-CoA C-acyltransferase | Acetyl-CoA + Octanoyl-CoA <=> CoA + 3-Oxodecanoyl-CoA | cytosol | 2.3.1.16 | 879304_._3_._peg_._129 | -
myristoyl-CoA:acetylCoA C-myristoyltransferase | Acetyl-CoA + Myristoyl-CoA <=> CoA + 3-Oxopalmitoyl-CoA | cytosol | 2.3.1.155, 2.3.1.16 | 879304_._3_._peg_._129 | -
Decanoyl-CoA:acetyl-CoA C-acyltransferase | Acetyl-CoA + Decanoyl-CoA <=> CoA + 3-Oxododecanoyl-CoA | cytosol | 2.3.1.16 | 879304_._3_._peg_._129 | -
butanoyl-CoA:acetyl-CoA C-butanoyltransferase | Acetyl-CoA + Butyryl-CoA <=> CoA + 3-Oxohexanoyl-CoA | cytosol | 2.3.1.16, 2.3.1.9 | 879304_._3_._peg_._129 or 879304_._3_._peg_._129 | -
Lauroyl-CoA:acetyl-CoA C-acyltransferase | Acetyl-CoA + Lauroyl-CoA <=> CoA + 3-Oxotetradecanoyl-CoA | cytosol | 2.3.1.16 | 879304_._3_._peg_._129 | -